One subsystem of Gut microbiome atlas model msp_0313, a genome-scale metabolic model of Veillonella parvula (metagenomic species pangenome msp_0313): 17 reactions.
The model file names no subsystems; reactions are grouped by the subsystem or pathway that their identifiers have in BiGG, VMH, KEGG or MetaCyc, so a group may be only a fragment of its pathway.

reaction | equation | compartment | EC | gene rule | PMID
ATP:oxaloacetate carboxy-lyase (transphosphorylating) | ATP + Oxaloacetate + H+ → ADP + CO2 + Phosphoenolpyruvate | cytosol | 4.1.1.49 | - | -
ATP:pyruvate O2-phosphotransferase | ADP + Phosphoenolpyruvate → ATP + Pyruvate | cytosol | 2.7.1.40 | - | -
pyruvate:thiamin diphosphate acetaldehydetransferase | Pyruvate + TPP + H+ → CO2 + 2-Hydroxyethyl-ThPP | cytosol | 1.2.4.1, 2.2.1.6, 4.1.1.1 | - | -
(S)-Lactate:NAD+ oxidoreductase | NADH + Pyruvate + H+ → NAD + L-Lactate | cytosol | 1.1.1.27 | - | -
pyruvate:ferredoxin 2-oxidoreductase (CoA-acetylating) | CoA + Pyruvate + 2 Oxidizedferredoxin → CO2 + Acetyl-CoA + 2 H+ + 2 Reducedferredoxin | cytosol | 1.2.7.1 | - | -
2-Phospho-D-glycerate hydro-lyase | 2-Phospho-D-glycerate ⇌ H2O + Phosphoenolpyruvate | cytosol | 4.2.1.11 | - | -
Ethanol:NAD+ oxidoreductase | NAD + Ethanol ⇌ NADH + H+ + Acetaldehyde | cytosol | 1.1.1.1, 1.1.1.71 | - | -
Acetaldehyde:NAD+ oxidoreductase | H2O + NAD + Acetaldehyde → NADH + Acetate + 2 H+ | cytosol | 1.2.1.3, 1.2.1.5 | - | -
alpha-D-Glucose 1-phosphate 1,6-phosphomutase | Glucose-1-phosphate ⇌ D-glucose-6-phosphate | cytosol | 5.4.2.2, 5.4.2.5 | - | -
alpha-D-Glucose 6-phosphate ketol-isomerase | D-glucose-6-phosphate ⇌ beta-D-Glucose 6-phosphate | cytosol | 5.1.3.15, 5.3.1.9 | - | -
beta-D-Glucose 6-phosphate ketol-isomerase | beta-D-Glucose 6-phosphate ⇌ D-fructose-6-phosphate | cytosol | 5.3.1.9 | - | -
D-Glyceraldehyde-3-phosphate ketol-isomerase | Glyceraldehyde3-phosphate ⇌ Glycerone-phosphate | cytosol | 5.3.1.1 | - | -
D-Glyceraldehyde-3-phosphate:NAD+ oxidoreductase(phosphorylating) | NAD + Phosphate + Glyceraldehyde3-phosphate ⇌ NADH + 1,3-Bisphospho-D-glycerate | cytosol | 1.2.1.12, 1.2.1.13, 1.2.1.59 | - | -
ATP:3-phospho-D-glycerate 1-phosphotransferase | ADP + 1,3-Bisphospho-D-glycerate → ATP + H+ + 3-Phosphoglycerate | cytosol | 2.7.2.3 | - | -
2-Phospho-D-glycerate 2,3-phosphomutase | 2-Phospho-D-glycerate ⇌ 3-Phosphoglycerate | cytosol | 5.4.2.1, 5.4.2.4 | - | -
alpha-D-Glucose 1-epimerase | D-Glucose ⇌ beta-D-Glucose | cytosol | 5.1.3.3 | - | -
ATP:D-glucose 6-phosphotransferase | ATP + beta-D-Glucose → ADP + beta-D-Glucose 6-phosphate | cytosol | 2.7.1.1, 2.7.1.2 | - | -

Subsystem: Glycolysis / Gluconeogenesis